Reactions with no subsystem in Helicobacter pylori 2018
Subsystem of Path2Models BMID000000142264, a genome-scale metabolic model of Helicobacter pylori 2018. It holds 12 reactions and 21 genes.

1. succinate:acceptor oxidoreductase, EC 1.3.99.1
   AH2 + fumarate(2-) <-> succinate(2-) + an oxidized electron acceptor  (intracellular)
   Genes: hp2018_0198 or hp2018_0199 or hp2018_0200
   KEGG R00412

2. O3-acetyl-L-serine:thiosulfate 2-amino-2-carboxyethyltransferase (reducing, L-cysteine-forming), EC 2.5.1.47, 2.5.1.49, 4.2.99.8
   H(+) + thioredoxin + trioxidosulfanidosulfate(1-) + O-acetyl-L-serine zwitterion <-> thioredoxin disulfide + acetate + L-cysteine zwitterion + HSO(3)(-)  (intracellular)
   Genes: hp2018_0116
   KEGG R04859

3. citrate oxaloacetate-lyase (forming acetate from the pro-S carboxymethyl group of citrate), EC 4.1.3.6
   citrate <-> acetate + oxaloacetate  (intracellular)
   Genes: hp2018_0030
   KEGG R00362

4. methanol:hydrogen-peroxide oxidoreductase, EC 1.11.1.21, 1.11.1.6, 1.11.1.7
   2 H2O + formaldehyde <-> methanol + hydrogen peroxide  (intracellular)
   Genes: hp2018_0467 or hp2018_0858
   KEGG R00602

5. Cystathionine L-homocysteine-lyase (deaminating), EC 4.4.1.8
   H2O + cystathionine <-> homocysteine zwitterion + NH4(+) + pyruvate  (intracellular)
   Genes: hp2018_0115
   KEGG R01285

6. pyruvate:NAD+ 2-oxidoreductase (CoA-acetylating), EC 1.2.1.-, 1.2.1.51, 1.2.4.1, 1.8.1.4, 2.3.1.12
   CoA + pyruvate + NAD(+) <-> NADH(2-) + CO(2) + acetyl-CoA(4-)  (intracellular)
   Genes: hp2018_1064 or hp2018_1065 or hp2018_1066 or hp2018_1067
   KEGG R00209

7. Acetyl-CoA:carbon-dioxide ligase (ADP-forming), EC 6.4.1.2
   acetyl-CoA(4-) + Carboxybiotin-carboxyl-carrier protein <-> malonyl-CoA(5-) + Holo-[carboxylase]  (intracellular)
   Genes: hp2018_0543 or hp2018_0936 or hp2018_1040 or hp2018_1041
   KEGG R04386

8. biotin-carboxyl-carrier-protein:carbon-dioxide ligase (ADP-forming), EC 6.3.4.14
   ATP + bicarbonate + Holo-[carboxylase] <-> Carboxybiotin-carboxyl-carrier protein + ADP + phosphate  (intracellular)
   Genes: hp2018_1041 or hp2018_0543 or hp2018_0936 or hp2018_1040
   KEGG R04385

9. 2-Oxoglutarate dehydrogenase complex, EC 1.2.1.52, 1.2.4.2, 1.8.1.4, 2.3.1.61
   CoA + 2-oxoglutarate + NAD(+) <-> NADH(2-) + CO(2) + succinyl-CoA(5-)  (intracellular)
   Genes: hp2018_0578 or hp2018_0579 or hp2018_0580 or hp2018_0581
   KEGG R08549

10. 2-oxoglutarate:[dihydrolipoyllysine-residue succinyltransferase]-lipoyllysine 2-oxidoreductase (decarboxylating, acceptor-succinylating), EC 1.2.4.2
   2 H(+) + 2-oxoglutarate + Enzyme N6-(lipoyl)lysine <-> CO(2) + [Dihydrolipoyllysine-residue succinyltransferase] S-succinyldihydrolipoyllysine  (intracellular)
   Genes: hp2018_0578 or hp2018_0579 or hp2018_0580 or hp2018_0581
   KEGG R01700

11. citrate hydroxymutase, EC 4.2.1.3
   isocitrate(3-) <-> citrate  (intracellular)
   Genes: hp2018_0763
   KEGG R01324

12. BIOMASS_REACTION
   glycine + L-tyrosine zwitterion + L-aspartate(1-) + L-lysinium(1+) + L-threonine zwitterion + L-isoleucine zwitterion + L-leucine zwitterion + L-valine zwitterion + L-argininium(1+) + L-asparagine zwitterion + glutamate(1-) + L-glutamine zwitterion + L-proline + L-histidine zwitterion + L-alanine zwitterion + L-serine + L-cysteine zwitterion + L-methionine zwitterion + L-phenylalanine + L-tryptophan zwitterion + AMP + GMP(3-) + CMP + UMP(2-) + dAMP + dGMP(2-) + dCMP(2-) + dTMP + glycogen + ATP -> ADP + phosphate + biomass  (biomass)